# Microbial metabolism in diverse environments - Candidatus Johnevansia muelleri
KEGG pathway eme01120
Organism: Candidatus Johnevansia muelleri (Prokaryotes > Bacteria > other Gammaproteobacteria > Johnevansia)
Genes are placed on KEGG's reference pathway by orthology. The organism may not use every step.
Class: Pathway map

## Pentose phosphate pathway, non-oxidative phase, fructose-6P => ribose-5P (module M00007, complete in this genome)
1) D-Fructose 6-phosphate + D-Glyceraldehyde 3-phosphate <=> D-Erythrose 4-phosphate + D-Xylulose 5-phosphate (R01067, EC 2.2.1.1). Catalysed by transketolase: tkt (CEM_227).
2) D-Erythrose 4-phosphate + D-Fructose 6-phosphate <=> Sedoheptulose 7-phosphate + D-Glyceraldehyde 3-phosphate. Sedoheptulose 7-phosphate + D-Glyceraldehyde 3-phosphate <=> D-Erythrose 4-phosphate + D-Fructose 6-phosphate (R08575, EC 2.2.1.2). Catalysed by transaldolase: tal (CEM_028).
3) Sedoheptulose 7-phosphate + D-Glyceraldehyde 3-phosphate <=> D-Ribose 5-phosphate + D-Xylulose 5-phosphate (R01641, EC 2.2.1.1). Catalysed by transketolase: tkt.
4) D-Xylulose 5-phosphate <=> D-Ribulose 5-phosphate. D-Ribulose 5-phosphate <=> D-Xylulose 5-phosphate (R01529, EC 5.1.3.1). Catalysed by ribulose-phosphate 3-epimerase: rpe (CEM_176).
5) D-Ribulose 5-phosphate <=> D-Ribose 5-phosphate. D-Ribose 5-phosphate <=> D-Ribulose 5-phosphate (R01056, EC 5.3.1.6). Catalysed by ribose 5-phosphate isomerase A: rpiA (CEM_250).

## Pentose phosphate pathway (Pentose phosphate cycle) (module M00004, partly present)
1) beta-D-Glucose 6-phosphate <=> D-Glucono-1,5-lactone 6-phosphate. beta-D-Glucose 6-phosphate + NADP+ <=> D-Glucono-1,5-lactone 6-phosphate + NADPH + H+ (R02736, EC 1.1.1.363, 1.1.1.49). Catalysed by glucose-6-phosphate 1-dehydrogenase: zwf (CEM_061). Alternatively: beta-D-Glucose 6-phosphate + NAD+ <=> D-Glucono-1,5-lactone 6-phosphate + NADH + H+ (R10907, EC 1.1.1.363). Catalysed by glucose-6-phosphate 1-dehydrogenase: zwf.
2) D-Glucono-1,5-lactone 6-phosphate <=> 6-Phospho-D-gluconate. Reaction R02035. No gene is listed for this step.
3) 6-Phospho-D-gluconate <=> D-Ribulose 5-phosphate. 6-Phospho-D-gluconate + NADP+ <=> D-Ribulose 5-phosphate + CO2 + NADPH + H+ (R01528, EC 1.1.1.44). Catalysed by 6-phosphogluconate dehydrogenase: gndA (CEM_284), gndB (CEM_285). Alternatively: 6-Phospho-D-gluconate + NAD+ <=> D-Ribulose 5-phosphate + CO2 + NADH + H+ (R10221, EC 1.1.1.343). Catalysed by 6-phosphogluconate dehydrogenase: gndA, gndB.
4) D-Ribulose 5-phosphate <=> D-Xylulose 5-phosphate. Reaction R01529 (rpe), as in step 4 of module M00007.
5) From the product of step 3: D-Ribulose 5-phosphate <=> D-Ribose 5-phosphate. Reaction R01056 (rpiA), as in step 5 of module M00007.
6) D-Ribose 5-phosphate + D-Xylulose 5-phosphate <=> Sedoheptulose 7-phosphate + D-Glyceraldehyde 3-phosphate. Reaction R01641 (tkt), as in step 3 of module M00007.
7) Sedoheptulose 7-phosphate + D-Glyceraldehyde 3-phosphate <=> D-Erythrose 4-phosphate + D-Fructose 6-phosphate. Reaction R08575 (tal), as in step 2 of module M00007.
8) D-Erythrose 4-phosphate + D-Xylulose 5-phosphate <=> D-Fructose 6-phosphate + D-Glyceraldehyde 3-phosphate. Reaction R01067 (tkt), as in step 1 of module M00007.
9) D-Fructose 6-phosphate <=> alpha-D-Glucose 6-phosphate. alpha-D-Glucose 6-phosphate <=> D-Fructose 6-phosphate (R13199, EC 5.3.1.9). Catalysed by glucose-6-phosphate isomerase: pgi (CEM_033).
10) alpha-D-Glucose 6-phosphate <=> beta-D-Glucose 6-phosphate (R02739, EC 5.3.1.9). Catalysed by glucose-6-phosphate isomerase: pgi.

## Further reactions
* Succinate <=> Fumarate. Quinone + Succinate <=> Hydroquinone + Fumarate (R02164, EC 1.3.5.1). Catalysed by succinate dehydrogenase flavoprotein subunit: sdhA (CEM_125); succinate dehydrogenase iron-sulfur subunit: sdhB (CEM_126); succinate dehydrogenase cytochrome b subunit: sdhC (CEM_123); succinate dehydrogenase membrane anchor subunit: sdhD (CEM_124).
* Fumarate <=> (S)-Malate. (S)-Malate <=> Fumarate + H2O (R01082, EC 4.2.1.2). Catalysed by fumarate hydratase, class II: fumC (CEM_194).
* Succinate <=> Succinyl-CoA. ATP + Succinate + CoA <=> ADP + Orthophosphate + Succinyl-CoA (R00405, EC 6.2.1.5). Catalysed by succinyl-CoA synthetase alpha subunit: sucD (CEM_131); succinyl-CoA synthetase beta subunit: sucC (CEM_130).
* 3-Phospho-D-glyceroyl phosphate <=> D-Glyceraldehyde 3-phosphate. D-Glyceraldehyde 3-phosphate + Orthophosphate + NAD+ <=> 3-Phospho-D-glyceroyl phosphate + NADH + H+ (R01061, EC 1.2.1.12). Catalysed by glyceraldehyde 3-phosphate dehydrogenase (phosphorylating): gap (CEM_167).
* Glycine <=> L-Serine. 5,10-Methylenetetrahydrofolate + Glycine + H2O <=> Tetrahydrofolate + L-Serine (R00945, EC 2.1.2.1). Catalysed by glycine hydroxymethyltransferase: glyA (CEM_365).
* 2-Phospho-D-glycerate <=> Phosphoenolpyruvate. 2-Phospho-D-glycerate <=> Phosphoenolpyruvate + H2O (R00658, EC 4.2.1.11). Catalysed by enolase 1/2/3: eno (CEM_212).
* 10-Formyltetrahydrofolate <=> 5,10-Methenyltetrahydrofolate. 5,10-Methenyltetrahydrofolate + H2O <=> 10-Formyltetrahydrofolate + H+ (R01655, EC 3.5.4.9). Catalysed by methylenetetrahydrofolate dehydrogenase (NADP+) / methenyltetrahydrofolate cyclohydrolase: folD (CEM_331).
* 5,10-Methenyltetrahydrofolate <=> 5,10-Methylenetetrahydrofolate. 5,10-Methylenetetrahydrofolate + NADP+ <=> 5,10-Methenyltetrahydrofolate + NADPH (R01220, EC 1.5.1.5). Catalysed by methylenetetrahydrofolate dehydrogenase (NADP+) / methenyltetrahydrofolate cyclohydrolase: folD.
* 5,10-Methylenetetrahydrofolate <=> 5-Methyltetrahydrofolate. 5-Methyltetrahydrofolate + NAD+ <=> 5,10-Methylenetetrahydrofolate + NADH + H+ (R07168, EC 1.5.1.54). Catalysed by methylenetetrahydrofolate reductase (NADH): metF (CEM_226).
* L-Aspartate <=> 4-Phospho-L-aspartate. ATP + L-Aspartate <=> ADP + 4-Phospho-L-aspartate (R00480, EC 2.7.2.4). Catalysed by aspartate kinase: lysC (CEM_207).
* 4-Phospho-L-aspartate <=> L-Aspartate 4-semialdehyde. L-Aspartate 4-semialdehyde + Orthophosphate + NADP+ <=> 4-Phospho-L-aspartate + NADPH + H+ (R02291, EC 1.2.1.11). Catalysed by aspartate-semialdehyde dehydrogenase: asd (CEM_186).
* Oxaloacetate <=> Phosphoenolpyruvate. ATP + Oxaloacetate <=> ADP + Phosphoenolpyruvate + CO2 (R00341, EC 4.1.1.49). Catalysed by phosphoenolpyruvate carboxykinase (ATP): pckA (CEM_032).
* (S)-Malate <=> Oxaloacetate. (S)-Malate + Quinone <=> Oxaloacetate + Hydroquinone (R00361, EC 1.1.5.4). Catalysed by malate dehydrogenase (quinone): mqo (CEM_203).
* Pyruvate <=> Acetyl-CoA. Pyruvate + CoA + NAD+ <=> Acetyl-CoA + CO2 + NADH + H+ (R00209, EC 1.2.1.104). Catalysed by pyruvate dehydrogenase E1 component: aceE (CEM_311); dihydrolipoyl dehydrogenase: lpd (CEM_129); pyruvate dehydrogenase E2 component (dihydrolipoyllysine-residue acetyltransferase): aceF (CEM_312).
* 2-Oxoglutarate <=> Succinyl-CoA. 2-Oxoglutarate + CoA + NAD+ <=> Succinyl-CoA + CO2 + NADH + H+ (R08549, EC 1.2.1.105). Catalysed by 2-oxoglutarate dehydrogenase E1 component: sucA (CEM_127); dihydrolipoyl dehydrogenase: lpd; 2-oxoglutarate dehydrogenase E2 component (dihydrolipoamide succinyltransferase): sucB (CEM_128).
* L-Glutamate <=> L-Glutamyl-tRNA(Glu). tRNA(Glu) + L-Glutamate + ATP <=> L-Glutamyl-tRNA(Glu) + Diphosphate + AMP (R05578, EC 6.1.1.17). Catalysed by glutamyl-tRNA synthetase: gltX (CEM_122).
* Uroporphyrinogen III <=> Precorrin 2. 2 S-Adenosyl-L-methionine + Uroporphyrinogen III <=> 2 S-Adenosyl-L-homocysteine + Precorrin 2 (R03194, EC 2.1.1.107). Catalysed by uroporphyrin-III C-methyltransferase: cobA (CEM_064).
* D-Ribose 5-phosphate <=> 5-Phospho-alpha-D-ribose 1-diphosphate. ATP + D-Ribose 5-phosphate <=> AMP + 5-Phospho-alpha-D-ribose 1-diphosphate (R01049, EC 2.7.6.1). Catalysed by ribose-phosphate pyrophosphokinase: prs (CEM_344).
* L-Serine <=> 5,10-Methylenetetrahydromethanopterin. L-Serine + 5,6,7,8-Tetrahydromethanopterin <=> 5,10-Methylenetetrahydromethanopterin + Glycine + H2O (R09099, EC 2.1.2.1). Catalysed by glycine hydroxymethyltransferase: glyA.
* alpha-D-Glucose 6-phosphate <=> beta-D-Fructose 6-phosphate (R02740, EC 5.3.1.9). Catalysed by glucose-6-phosphate isomerase: pgi.
* L-Aspartate 4-semialdehyde <=> (2S,4S)-4-Hydroxy-2,3,4,5-tetrahydrodipicolinate. L-Aspartate 4-semialdehyde + Pyruvate <=> (2S,4S)-4-Hydroxy-2,3,4,5-tetrahydrodipicolinate + H2O (R10147, EC 4.3.3.7). Catalysed by 4-hydroxy-tetrahydrodipicolinate synthase: dapA (CEM_310).
* O-Succinyl-L-homoserine + Hydrogen sulfide <=> L-Homocysteine + Succinate (R01288, EC 2.5.1.-). Catalysed by O-succinylhomoserine sulfhydrylase: metZ (CEM_182).
* Hydrogen sulfide <=> Polysulfide. n Hydrogen sulfide + n Quinone <=> Polysulfide + n Hydroquinone (R10152, EC 1.8.5.4). Catalysed by sulfide:quinone oxidoreductase: sqr (CEM_027).
* beta-D-Glucose <=> beta-D-Glucose 6-phosphate. ATP + beta-D-Glucose <=> ADP + beta-D-Glucose 6-phosphate (R01600, EC 2.7.1.2). Catalysed by glucokinase: glk (CEM_168).
* alpha-D-Glucose <=> alpha-D-Glucose 6-phosphate. ATP + alpha-D-Glucose <=> ADP + alpha-D-Glucose 6-phosphate (R01786, EC 2.7.1.2). Catalysed by glucokinase: glk.
* L-Homoserine <=> O-Phospho-L-homoserine. ATP + L-Homoserine <=> ADP + O-Phospho-L-homoserine (R01771, EC 2.7.1.39). Catalysed by homoserine kinase type II: thrB (CEM_065).
* O-Phospho-L-homoserine <=> L-Threonine. O-Phospho-L-homoserine + H2O <=> L-Threonine + Orthophosphate (R01466, EC 4.2.3.1). Catalysed by threonine synthase: thrC (CEM_026).
* L-Homoserine <=> L-Aspartate 4-semialdehyde. L-Homoserine + NAD+ <=> L-Aspartate 4-semialdehyde + NADH + H+ (R01773, EC 1.1.1.3). Catalysed by homoserine dehydrogenase: hom (CEM_025).
* L-Homoserine <=> L-Aspartate 4-semialdehyde. L-Homoserine + NADP+ <=> L-Aspartate 4-semialdehyde + NADPH + H+ (R01775, EC 1.1.1.3). Catalysed by homoserine dehydrogenase: hom.
* N-Succinyl-LL-2,6-diaminoheptanedioate <=> LL-2,6-Diaminoheptanedioate. N-Succinyl-LL-2,6-diaminoheptanedioate + H2O <=> Succinate + LL-2,6-Diaminoheptanedioate (R02734, EC 3.5.1.18). Catalysed by succinyl-diaminopimelate desuccinylase: dapE (CEM_046).
* LL-2,6-Diaminoheptanedioate <=> meso-2,6-Diaminoheptanedioate (R02735, EC 5.1.1.7). Catalysed by diaminopimelate epimerase: dapF (CEM_273).
* meso-2,6-Diaminoheptanedioate <=> L-Lysine. meso-2,6-Diaminoheptanedioate <=> L-Lysine + CO2 (R00451, EC 4.1.1.20). Catalysed by diaminopimelate decarboxylase: lysA (CEM_274).
* 2,3,4,5-Tetrahydrodipicolinate <=> (2S,4S)-4-Hydroxy-2,3,4,5-tetrahydrodipicolinate. 2,3,4,5-Tetrahydrodipicolinate + NAD+ + H2O <=> (2S,4S)-4-Hydroxy-2,3,4,5-tetrahydrodipicolinate + NADH + H+ (R04198, EC 1.17.1.8). Catalysed by 4-hydroxy-tetrahydrodipicolinate reductase: dapB (CEM_003).
* 2,3,4,5-Tetrahydrodipicolinate <=> (2S,4S)-4-Hydroxy-2,3,4,5-tetrahydrodipicolinate. 2,3,4,5-Tetrahydrodipicolinate + NADP+ + H2O <=> (2S,4S)-4-Hydroxy-2,3,4,5-tetrahydrodipicolinate + NADPH + H+ (R04199, EC 1.17.1.8). Catalysed by 4-hydroxy-tetrahydrodipicolinate reductase: dapB.
* 2,3,4,5-Tetrahydrodipicolinate <=> N-Succinyl-2-L-amino-6-oxoheptanedioate. Succinyl-CoA + 2,3,4,5-Tetrahydrodipicolinate + H2O <=> CoA + N-Succinyl-2-L-amino-6-oxoheptanedioate (R04365, EC 2.3.1.117). Catalysed by 2,3,4,5-tetrahydropyridine-2,6-dicarboxylate N-succinyltransferase: dapD (CEM_047).
* N-Succinyl-LL-2,6-diaminoheptanedioate <=> N-Succinyl-2-L-amino-6-oxoheptanedioate. N-Succinyl-LL-2,6-diaminoheptanedioate + 2-Oxoglutarate <=> N-Succinyl-2-L-amino-6-oxoheptanedioate + L-Glutamate (R04475, EC 2.6.1.17). Catalysed by acetylornithine/N-succinyldiaminopimelate aminotransferase: argD (CEM_213).

## Modules complete in this genome
* Pentose phosphate pathway, non-oxidative phase, fructose-6P => ribose-5P (M00007)
